Veith2015 - Genome-scale metabolic model of Enterococcus faecalis V583 (Clem-Jos/pairwise_tool_comp): genome-scale metabolic model of an organism or community that the file does not name
File enterococcus_faecalisV583_modified_3.xml in the GitHub repository Clem-Jos/pairwise_tool_comp.

The model has 705 reactions, 640 metabolites and 667 genes. Metabolites by compartment: cytoplasm 515, extracellular 125.
The model file names no subsystems; reactions are grouped by the subsystem or pathway that their identifiers have in BiGG, VMH, KEGG or MetaCyc, so a group may be only a fragment of its pathway.

Subsystems (reactions, genes):
- Reactions with no subsystem: 192, 178
- Transport: 93, 177
- Exchange/demand reaction: 62, 0
- Nucleotide Salvage Pathway: 48, 29
- Cofactor and Prosthetic Group Biosynthesis: 34, 34
- Alternate Carbon Metabolism: 26, 31
- Transport, extracellular: 23, 16
- Purine and Pyrimidine Biosynthesis: 19, 21
- tRNA charging: 18, 23
- Cell Envelope Biosynthesis: 18, 23
- Glycolysis / Gluconeogenesis: 14, 25
- Threonine and Lysine Metabolism: 12, 11
- Folate Metabolism: 9, 8
- Arginine and proline metabolism: 8, 8
- Transport, Vacuolar: 8, 6
- Tyrosine, Tryptophan, and Phenylalanine Metabolism: 7, 6
- Glycerophospholipid metabolism: 7, 5
- Pyruvate metabolism: 7, 13
- Pentose phosphate pathway: 7, 5
- Methionine Metabolism: 6, 7
- Valine, leucine, and isoleucine metabolism: 6, 6
- Exchange and demand reactions: 5, 0
- Alanine and Aspartate Metabolism: 3, 4
- Sterol Biosynthesis: 3, 4
- Amino Acid Metabolism: 3, 1
- Nucleotide Metabolism: 3, 5
- Purine metabolism: 3, 2
- ATP-driven transport: 3, 4
- Nucleotide interconversion: 3, 2
- Purine synthesis: 3, 5
- Glycine and Serine Metabolism: 2, 6
- Methionine and cysteine metabolism: 2, 2
- Glycerolipid metabolism: 2, 4
- Vitamins and Cofactor Biosynthesis: 2, 2
- Thiamine metabolism: 2, 3
- Nucleotides and nucleic acids: 2, 3
- Amino acids and related molecules: 2, 1
- Butanoate metabolism: 2, 2
- Anaplerotic Reactions: 2, 2
- Cysteine Metabolism: 2, 3
- Histidine metabolism: 1, 2
- Glyoxylate Metabolism: 1, 1
- Tetrahydramethanopterin Biosynthesis: 1, 1
- ROS Detoxification: 1, 1
- Folate biosynthesis: 1, 1
- Nicotinate and nicotinamide metabolism: 1, 1
- Membrane Lipid Metabolism: 1, 4
- Cholesterol metabolism: 1, 0
- TCA cycle: 1, 1
- NAD Metabolism: 1, 1
- Glutamate metabolism;Nitrogen metabolism: 1, 1
- PEP-dependent transporter: 1, 6
- Nitrogen metabolism: 1, 3
- Oxidative Phosphorylation: 1, 3
- Starch and sucrose metabolism: 1, 1
- Glutamate metabolism;Nitrogen metabolism;Arginine and proline metabolism: 1, 1
- Biomass and maintenance functions: 1, 0
- Peptidoglycan Metabolism: 1, 2
- Galactose metabolism: 1, 1
- COA SYNTHESIS: 1, 1
- Glutamate metabolism: 1, 1
- Phenylalanine metabolism: 1, 0
- Pyrimidine metabolism: 1, 1
- Transport, Inner Membrane: 1, 14
- Teichoic acid biosynthesis: 1, 1
- Glutathione metabolism: 1, 1
- Membrane bioenergetics: 1, 4
- Citric Acid Cycle: 1, 3
- Transport, Peroxisomal: 1, 0
- Respiration: 1, 2
- Central Metabolism: 1, 0
- Carbohydrate Metabolism: 1, 1

Biomass reaction biomass equation LPL specific: 0.1294 CPS EFA c + 0.000617 DNA LPL c + 0.00013 LTA EFA c + 0.1462 PG EFA c + 0.00243 PROT LPL v6 0 c + 1e-05 PreZ c + 0.002784 RNA LPL c + 0.01378 WTA EFA c + 0.000164 alapg LPL c + 26.5 atp c + 1e-05 btn c + 1.8e-05 clpn LPL c + 0.0002 coa c + 26.5 h2o c + 0.0002 nad c + 0.000625 pg LPL c + 1e-06 pydx5p c + 1e-05 thf c + 1e-05 thmpp c + 0.0002 udcpdp c => 26.5 adp c + 26.5 h c + 26.5 pi c

Biomass reaction protein synthesis_LPL belonging to biomass version 6.0: 0.125 alatrna c + 0.04 argtrna c + 0.06 asntrna c + 0.06 asptrna c + 0.306 atp c + 0.011 cystrna c + 0.083 glntrna c + 0.023 glutrna c + 0.084 glytrna c + 2 gtp c + 2.306 h2o c + 0.017 histrna c + 0.043 iletrna c + 0.078 leutrna c + 0.066 lystrna c + 0.022 mettrna c + 0.034 phetrna c + 0.04 protrna c + 0.056 sertrna c + 0.064 thrtrna c + 0.006 trptrna c + 0.028 tyrtrna c + 0.06 valtrna c => 0.001 PROT LPL v6 0 c + 0.306 adp c + 2 gdp c + 2.306 h c + 2.306 pi c + 0.125 trnaala c + 0.04 trnaarg c + 0.06 trnaasn c + 0.06 trnaasp c + 0.011 trnacys c + 0.106 trnaglu c + 0.084 trnagly c + 0.017 trnahis c + 0.043 trnaile c + 0.078 trnaleu c + 0.066 trnalys c + 0.022 trnamet c + 0.034 trnaphe c + 0.04 trnapro c + 0.056 trnaser c + 0.064 trnathr c + 0.006 trnatrp c + 0.028 trnatyr c + 0.06 trnaval c